Valine, Leucine, and Isoleucine Metabolism in Homo sapiens
Subsystem of testTissueModel (opencobra/cobratoolbox), a genome-scale metabolic model of Homo sapiens. It holds 30 reactions and 28 genes.

reaction | equation | compartment | EC | gene rule | PMID
ILETA: isoleucine transaminase | 2-Oxoglutarate + L-Isoleucine <=> (S)-3-Methyl-2-oxopentanoate + L-Glutamate | cytosol | 2.6.1.42 | BCAT1 | -
LEUTA: leucine transaminase | 2-Oxoglutarate + L-Leucine <=> 4-Methyl-2-oxopentanoate + L-Glutamate | cytosol | 2.6.1.6 | BCAT1 | -
VALTA: valine transaminase | 2-Oxoglutarate + L-Valine <=> 3-Methyl-2-oxobutanoate + L-Glutamate | cytosol | 2.6.1.42 | BCAT1 | -
MMCD: Methylmalonyl-CoA decarboxylase | H+ + (S)-Methylmalonyl-CoA => CO2 + Propanoyl-CoA | cytosol | 4.1.1.41 | MLYCD | -
MMCDp: Methylmalonyl-CoA decarboxylase, peroxisomal | H+ + (S)-Methylmalonyl-CoA => CO2 + Propanoyl-CoA | peroxisome | 4.1.1.41 | MLYCD | -
3AIBTm: L-3-aminoisobutyrate transaminase, mitochondrial | 2-Methyl-3-oxopropanoate + L-Glutamate <=> L-3-Amino-isobutanoate + 2-Oxoglutarate | mitochondrion | 2.6.1.22 | (ABAT) or (ABAT) | -
ILETAm: isoleucine transaminase, mitochondrial | 2-Oxoglutarate + L-Isoleucine <=> (S)-3-Methyl-2-oxopentanoate + L-Glutamate | mitochondrion | 2.6.1.42 | BCAT2 | -
OIVD3m: 2-oxoisovalerate dehydrogenase (acylating; 3-methyl-2-oxopentanoate), mitochondrial | (S)-3-Methyl-2-oxopentanoate + CoA + NAD+ => 2-Methylbutanoyl-CoA + CO2 + NADH | mitochondrion | 1.2.1.25 | (DBT) and (BCKDHB and BCKDHA) and (DLD) or (DBT) and (DLD) and (BCKDHB and BCKDHA) | -
ACOAD10m: acyl-CoA dehydrogenase (2-methylbutanoyl-CoA), mitochondrial | 2-Methylbutanoyl-CoA + FAD => trans-2-Methylbut-2-enoyl-CoA + FADH2 | mitochondrion | 1.3.99.12 | (ACADSB) or (ACADM) | -
ECOAH9m: 2-Methylprop-2-enoyl-CoA (2-Methylbut-2-enoyl-CoA), mitochondrial | trans-2-Methylbut-2-enoyl-CoA + H2O <=> (S)-3-Hydroxy-2-methylbutyryl-CoA | mitochondrion | 4.2.1.17 | (ECHS1) or (HADHA) and (HADHB) | -
HACD9m: 3-hydroxyacyl-CoA dehydrogenase (2-Methylacetoacetyl-CoA), mitochondrial | (S)-3-Hydroxy-2-methylbutyryl-CoA + NAD+ <=> 2-Methyl-3-acetoacetyl-CoA + H+ + NADH | mitochondrion | 1.1.1.35 | HSD17B10 | -
ACACT10m: acetyl-CoA C-acetyltransferase, mitochondrial | 2-Methyl-3-acetoacetyl-CoA + CoA <=> Acetyl-CoA + Propanoyl-CoA | mitochondrion | 2.3.1.9 | ACAT1 | -
PPCOACm: Propionyl-CoA carboxylase, mitochondrial | ATP + Bicarbonate + Propanoyl-CoA => ADP + H+ + (S)-Methylmalonyl-CoA + Phosphate | mitochondrion | 6.4.1.3 | PCCB and PCCA | -
MMCDm: Methylmalonyl-CoA decarboxylase, mitochondrial | H+ + (S)-Methylmalonyl-CoA => CO2 + Propanoyl-CoA | mitochondrion | 4.1.1.41 | MLYCD | -
MMEm: methylmalonyl-CoA epimerase/racemase | (R)-Methylmalonyl-CoA <=> (S)-Methylmalonyl-CoA | mitochondrion | 5.1.99.1 | MCEE | -
LEUTAm: leucine transaminase, mitochondrial | 2-Oxoglutarate + L-Leucine <=> 4-Methyl-2-oxopentanoate + L-Glutamate | mitochondrion | 2.6.1.6 | BCAT2 | -
OIVD1m: 2-oxoisovalerate dehydrogenase (acylating; 4-methyl-2-oxopentaoate), mitochondrial | 4-Methyl-2-oxopentanoate + CoA + NAD+ => CO2 + Isovaleryl-CoA + NADH | mitochondrion | 1.2.1.25 | (DBT) and (BCKDHB and BCKDHA) and (DLD) or (DBT) and (DLD) and (BCKDHB and BCKDHA) | -
ACOAD8m: acyl-CoA dehydrogenase (isovaleryl-CoA), mitochondrial | FAD + Isovaleryl-CoA => 3-Methylbut-2-enoyl-CoA + FADH2 | mitochondrion | 1.3.99.10 | IVD | -
MCCCrm: methylcrotonoyl-CoA carboxylase, mitochondrial | 3-Methylbut-2-enoyl-CoA + ATP + Bicarbonate <=> 3-Methylglutaconyl-CoA + ADP + H+ + Phosphate | mitochondrion | 6.4.1.4 | MCCC1 and MCCC2 | -
MGCHrm: methylglutaconyl-CoA hydratase (reversible), mitochondrial | 3-Methylglutaconyl-CoA + H2O <=> Hydroxymethylglutaryl-CoA | mitochondrion | 4.2.1.18 | AUH | -
VALTAm: valine transaminase, mitochondiral | 2-Oxoglutarate + L-Valine <=> 3-Methyl-2-oxobutanoate + L-Glutamate | mitochondrion | 2.6.1.42 | BCAT2 | -
OIVD2m: 2-oxoisovalerate dehydrogenase (acylating; 3-methyl-2-oxobutanoate), mitochondrial | 3-Methyl-2-oxobutanoate + CoA + NAD+ => CO2 + Isobutyryl-CoA + NADH | mitochondrion | 1.2.1.25 | (DBT) and (BCKDHB and BCKDHA) and (DLD) or (DBT) and (DLD) and (BCKDHB and BCKDHA) | -
ACOAD9m: acyl-CoA dehydrogenase (isobutyryl-CoA), mitochondrial | FAD + Isobutyryl-CoA => 2-Methylprop-2-enoyl-CoA + FADH2 | mitochondrion | 1.3.99.12 | (ACADM) or (ACAD8) | -
ECOAH12m: 3-hydroxyacyl-CoA dehydratase (3-hydroxyisobutyryl-CoA) (mitochondria) | 2-Methylprop-2-enoyl-CoA + H2O <=> (S)-3-Hydroxyisobutyryl-CoA | mitochondrion | 4.2.1.17 | (ECHS1) or (HADHA) and (HADHB) | -
3HBCOAHLm: 3-hydroxyisobutyryl-CoA hydrolase, mitochondrial | (S)-3-Hydroxyisobutyryl-CoA + H2O => 3-Hydroxy-2-methylpropanoate + CoA + H+ | mitochondrion | 3.1.2.4 | - | -
HIBDm: 3-hydroxyisobutyrate dehydrogenase, mitochondrial | 3-Hydroxy-2-methylpropanoate + NAD+ <=> 2-Methyl-3-oxopropanoate + H+ + NADH | mitochondrion | 1.1.1.31 | HIBADH | -
MMSAD1m: methylmalonate-semialdehyde dehydrogenase | 2-Methyl-3-oxopropanoate + CoA + NAD+ => CO2 + NADH + Propanoyl-CoA | mitochondrion | 1.2.1.27 | ALDH6A1 | -
MMTSADm: malonate-semialdehyde dehydrogenase (acetylating), mitochondrial | 2-Methyl-3-oxopropanoate + CoA + NAD+ => H+ + (R)-Methylmalonyl-CoA + NADH | mitochondrion | 1.2.1.18 | - | -
MMMm: methylmalonyl-CoA mutase | (R)-Methylmalonyl-CoA <=> Succinyl-CoA | mitochondrion | 5.4.99.2 | MMUT | -
OCOAT1m: 3-oxoacid CoA-transferase | Acetoacetate + Succinyl-CoA <=> Acetoacetyl-CoA + Succinate | mitochondrion | 2.8.3.5 | (OXCT1) or (OXCT2) | -